Reactions with no subsystem in Porphyromonas gingivalis W83
Subsystem of 242619.8 (emmamglass/PATHGENN), a genome-scale metabolic model of Porphyromonas gingivalis W83. It holds 81 reactions and 74 genes.
The model names genes by KEGG entries, such as dwd:DSCW_49790. These are probably homologs, not this organism's own genes.

reaction | equation | compartment | EC | gene rule | PMID
NADH:(quinone-acceptor) oxidoreductase | Vitamin K + NADH + H+ <-> Reduced Vitamin K + NAD | cytosol | 1.6.5.2 | dwd:DSCW_49790 or cvi:CV_0290 | -
Pled | 2 GTP <-> cdiGMP + 2 PPi + 2 H+ | cytosol | 2.7.7.65 | arb:A9P82_06070 or des:DSOUD_1479 or tjr:TherJR_1765 or msj:MSSAC_2753 or drm:Dred_1554 | -
ATP:N-acetyl-D-glucosamine 1-phosphotransferase | N-Acetyl-beta-D-glucosamine + ATP <-> 2-acetamido-2-deoxy-1-O-phosphonato-alpha-D-glucopyranose + ADP + H+ | cytosol | 2.7.1.162 | rva:Rvan_3095 | -
ATP:N-acetyl-D-hexosamine 1-phosphotransferase | N-Acetyl-D-hexosamine + ATP <-> 2-acetamido-2-deoxy-1-O-phosphonato-alpha-D-glucopyranose + ADP + H+ | cytosol | 2.7.1.162 | bgx:ESN35_08715 or bbv:HMPREF9228_1637 | -
Nicotinate Nucleotide Pyrophosphate Phosphoribosyltransferase Carboxylating | 5 PRPP + 3 Quinolinate + H+ -> 13 CO + 3 Nicotinate ribonucleotide + 6 PPi | cytosol | - | pgn:PGN_0534 | -
2-oxoglutarate synthase | Succinyl-CoA + CO2 + H+ + Reducedferredoxin <-> 2-Oxoglutarate + CoA + Oxidizedferredoxin | cytosol | 1.2.7.3 | pgn:PGN_1753 or pgi:PG_0430 or pgi:PG_1809 or pgi:PG_0429 or pbf:CFX0092_A0464 or pgi:PG_1813 or pgt:PGTDC60_0081 | -
rxn43849_c | 2-Oxoglutarate + 3-Aminobutanoyl-CoA <-> L-Glutamate + Acetoacetyl-CoA | cytosol | 2.6.1.111 | - | -
Protein biosynthesis | 0.5 L-Alanine + 0.25 L-Arginine + 0.5 L-Asparagine + 0.5 L-Aspartate + 0.05 L-Cysteine + 0.25 L-Glutamine + 0.5 L-Glutamate + 0.5 Glycine + 0.05 L-Histidine + 0.5 L-Isoleucine + 0.5 L-Leucine + 0.5 L-Lysine + 0.25 L-Methionine + 0.5 L-Phenylalanine + 0.25 L-Proline + 0.5 L-Serine + 0.5 L-Threonine + 0.05 L-Tryptophan + 0.25 L-Tyrosine + 0.5 L-Valine + H2O + 20 ATP -> Protein biosynthesis + 20 ADP + 20 Phosphate | cytosol | - | - | -
Biomass Reaction | 0.4 Protein biosynthesis + 0.15 RNA transcription + 0.05 DNA replication + 0.05 Lipid + 0.2 Cofactor Pool + 20 H2O + 20 ATP -> Biomass + 20 ADP + 20 Phosphate | cytosol | - | - | -
Cytochrome C Oxidase | 4 Cytochrome c2+ + O2 + 4 H+ <-> 4 Cytochrome c3+ + 2 H2O | cytosol | 1.7.2.1, 1.9.3.1 | hhy:Halhy_4875 or ctes:O987_23690 | -
CTP:tRNA cytidylyltransferase | CTP + tRNA with a 3' cytidine <-> tRNA with a 3' CC + PPi + H+ | cytosol | 2.7.7.72 | gfo:GFO_2283 or xop:PXO_04446 | -
ATP:tRNA adenylyltransferase | tRNA with a 3' CC + ATP <-> tRNA with a 3' CCA end + PPi + H+ | cytosol | 2.7.7.72 | gfo:GFO_2283 or xop:PXO_04446 | -
UDP-glucose:ditrans,octacis-undecaprenyl-phosphate glucose phosphotransferase | (2Z,6Z,10Z,14Z,18Z,22Z,26Z,30Z,34E,38E)-3,7,11,15,19,23,27,31,35,39,43-undecamethyltetratetraconta-2,6,10,14,18,22,26,30,34,38,42-undecaen-1-yl phosphate + UDP-glucose <-> alpha-D-Glucopyranosyl-diphospho-ditrans,octacis-undecaprenol + UMP | cytosol | 2.7.8.31 | psd:DSC_07625 or psuw:WQ53_08570 | -
dTDPglucose 4-epimerase | dTDPglucose <-> dTDP-galactose | cytosol | 5.1.3.2 | pgi:PG_1954 or dtr:RSDT_0942 or pgi:PG_0347 or tcb:TCARB_0883 | -
N-Acetylmuramoyl-Ala amidohydrolase | N-Acetylmuramoyl-Ala + H2O <-> N-Acetyl-D-muramoate + L-Alanine | cytosol | 3.5.1.28 | btf:YBT020_26085 or roc:HF520_02550 or pgi:PG_1048 or sde:Sde_2670 or asm:MOUSESFB_0218 or cno:NT01CX_2157 or afla:FHG64_01435 or bag:Bcoa_2679 or pgt:PGTDC60_0316 or asb:RATSFB_0177 or eho:A9798_14935 | -
Monocarboxylic acid amide amidohydrolase | Monocarboxylic acid amide + H2O <-> Carboxylic acid + NH3 | cytosol | 3.5.1.4 | vei:Veis_0353 or lagg:B0E33_10030 | -
tRNA-guanine:queuine tRNA-ribosyltransferase | Base Q + tRNA guanine <-> tRNA queuine + Guanine | cytosol | 2.4.2.29 | pgi:PG_0500 or psf:PSE_3210 | -
R05617_c | 14 Farnesylfarnesylgeraniol + 37 1-4-Dihydroxy-2-naphthoate <-> 47 2dmmq7 + 27 CO2 + 14 PPi + 135 H+ | cytosol | - | pgi:PG_2187 | -
tRNA containing 5-carboxymethylaminomethyl-2-thiouridine:oxygenoxidoreductase | tRNA containing cnm5s2U + H2O + O2 <-> Glyoxalate + tRNA containing 5-aminomethyl-2-thiouridine + H2O2 | cytosol | 1.5.3.- | lhk:LHK_00957 | -
S-adenosyl-L-methionine:tRNA 5-methylaminomethyl-2-thiouridinemethyltransferase | tRNA containing 5-aminomethyl-2-thiouridine + S-Adenosyl-L-methionine <-> tRNA containing 5-methylaminomethyl-2-thiouridylate + S-Adenosyl-homocysteine + H+ | cytosol | 2.1.1.61 | lhk:LHK_00957 | -
Protein N6 Octanoyl Lysine Sulfur Sulfurtransferase | 2 S + Protein N6-(octanoyl)lysine + S-Adenosyl-L-methionine <-> Protein N6-(lipoyl)lysine + L-Methionine + H+ + 5'-Deoxyadenosine | cytosol | - | pgi:PG_0504 | -
Alpha-Amylase, Amy3, Putative / 1,4-Alpha-D-Glucan Glucanohydrolase, Putative | Starch <-> Dextrin | cytosol | 3.2.1.1 | mtt:Ftrac_1978 or hyh:D3Y59_02700 or pgi:PG_1683 | -
3'(2'),5'-BISPHOSPHATE-NUCLEOTIDASE-RXN | Adenosine 3-5-bisphosphate + H2O -> Phosphate + AMP | cytosol | 3.1.3.7 | pgn:PGN_1187 or dat:HRM2_10850 | -
ATP:adenylylsulfate 3'-phosphotransferase | Adenylylselenate + ATP <-> 3'-Phosphoadenylylselenate + ADP + H+ | cytosol | 2.7.1.25 | nde:NIDE0411 or bju:BJ6T_83700 or noa:BKM31_10935 or asz:ASN_3690 | -
GDP-mannose:D-Glc-beta-(1->4)-Glc-alpha-1-diphospho-ditrans,octacis-undecaprenol 3-alpha-mannosyltransferase | D-Glc-beta-(1->4)-Glc-alpha-1-diphospho-ditrans,octacis-undecaprenol + GDP-mannose <-> D-Man-alpha-(1->3)-D-Glc-beta-(1->4)-D-Glc-alpha-1-diphospho-ditrans,octacis-undecaprenol + GDP | cytosol | 2.4.1.252 | hmc:HYPMC_1765 | -
4-(phosphonooxy)threonine:NAD oxidoreductase | NAD + 4-(Phosphonooxy)-threonine -> NADH + CO2 + 3-Amino-2-oxopropyl phosphate | cytosol | 1.1.1.262 | pgi:PG_2067 or rhj:HZY79_12550 | -
Fadh2:Nad+ Oxidoreductase | NADH + FAD + H+ <-> NAD + FADH2 | cytosol | 1.5.1.37 | psil:PMA3_18105 | -
Reduced-Riboflavin:Nad+ Oxidoreductase | NADH + 2 H+ + Riboflavin <-> Reduced riboflavin + NAD | cytosol | 1.5.1.30, 1.5.1.41 | psil:PMA3_18105 | -
Atp:L-Selenomethione S-Adenosyltransferase | H2O + ATP + Selenomethionine <-> Se-Adenosylselenomethionine + Phosphate + PPi + H+ | cytosol | 2.5.1.6 | pgi:PG_1896 | -
Hydrogen Sulfide Nadp Oxidoreductase | 3 H2O + NADP + H2S <-> Sulfite + NADPH + 5 H+ | cytosol | - | gbr:Gbro_1906 or sse:Ssed_3767 | -
O3-Acetyl-L-serine acetate-lyase (adding hydrogen sulfide) | H2S2O3 + O-Acetyl-L-serine + trdrd <-> Acetate + H+ + Sulfite + L-Cysteine + trdox | cytosol | 2.5.1.47, 2.5.1.49 | pfla:Pflav_073950 | -
UDP-N-acetyl-D-glucosamine:protein-O-beta-N-acetyl-D-glucosaminyl transferase | [Protein]-L-serine + UDP-N-acetylglucosamine <-> [Protein]-3-O-(N-acetyl-D-glucosaminyl)-L-serine + UDP | cytosol | 2.4.1.255 | mana:MAMMFC1_02625 | -
Melibiose Galactohydrolase (Glc-A) | H2O + Melibiose <-> Galactose + ALPHA-D-GLUCOSE | cytosol | - | pgi:PG_0085 | -
B-Galactosidase | D-Glucose + Galactose -> LACT + H2O | cytosol | 3.2.1.108, 3.2.1.23 | alus:STSP2_02529 or pgn:PGN_1045 or pgi:PG_0665 | -
Sn Glycerol 3 Phosphate D Glucose 6 Phosphotransferase | Glycerol-3-phosphate + ALPHA-D-GLUCOSE <-> D-glucose-6-phosphate + Glycerol | cytosol | - | - | -
Sn-Glycerol-3-Phosphate:D-Glucose 6-Phosphotransferase | Glycerol-3-phosphate + beta-D-Glucose <-> Glycerol + beta-D-Glucose 6-phosphate | cytosol | 2.7.1.142 | - | -
cardiolipin synthase (periplasmic, n-C18:0) | 2 Phosphatidylglycerol dioctadecanoyl <-> cardiolipin tetraoctadecanoyl + Glycerol | cytosol | - | - | -
cardiolipin hydrolase (periplasm, n-C18:0) | cardiolipin tetraoctadecanoyl + H2O <-> 1,2-dioctadecanoyl-sn-glycerol 3-phosphate + Phosphatidylglycerol dioctadecanoyl | cytosol | - | - | -
stearoyl-1-acylglycerol-3-phosphate O-acyltransferase | strcoa + 1-octadecanoyl-sn-glycerol 3-phosphate + H+ <-> 1,2-dioctadecanoyl-sn-glycerol 3-phosphate + CoA | cytosol | 2.3.1.51 | - | -
Lipid composition | 0.005 Phosphatidylglycerophosphate ditetradecanoyl + 0.005 Phosphatidylglycerophosphate dihexadecanoyl + 0.005 Phosphatidylglycerol dioctadecanoyl + 0.005 Diglucosyl-1,2 dipalmitoylglycerol + 0.005 Diglucosyl-1,2 dimyristoylglycerol + 0.005 Monoglucosyl-1,2 dipalmitoylglycerol + 0.005 Monoglucosyl-1,2 dimyristoylglycerol -> Lipid | cytosol | - | - | -
Udp-N-Acetyl-D-Galactosamine:D-Glucuronyl-N-Acetyl-1,3-Beta-D-Galactosaminylproteoglycan Beta-1,4-N-Acetylgalactosaminyltransferase | D-Glucuronyl-N-acetyl-1,3-beta-D-galactosaminylproteoglycan + UDP-N-acetyl-D-galactosamine <-> N-Acetyl-beta-D-galactosaminyl-1,4-beta-D-glucuronyl-N-acetyl-1,3- beta-D-galactosaminylproteoglycan + UDP | cytosol | 2.4.1.175 | this:HZT40_01845 | -
Purine-Nucleoside:Phosphate Ribosyltransferase | Purine + Ribose 1-phosphate -> Nebularine + Phosphate | cytosol | 2.4.2.1 | pgi:PG_0558 | -
Dihydrolipoamide Dehydrogenase | Dihydrolipoamide + NAD <-> Lipoamide + NADH + H+ | cytosol | 1.8.1.4 | pgi:PG_0802 | -
3-Methyl-2-Oxobutanoate:Lipoamide Oxidoreductase(Decarboxylating And Acceptor-2-Methylpropanoylating) | H+ + 3-Methyl-2-oxobutanoate + Lipoamide -> S-(2-Methylpropionyl)-dihydrolipoamide + CO2 | cytosol | 1.2.4.4 | sta:STHERM_c19760 | -
2-oxoisovalerate dehydrogenase, putative / 3-methyl-2-oxobutanoate dehydrogenase, putative / branched-chain alpha-keto acid dehydrogenase E1 alpha subunit, putative | 2-Oxo-3-methylvalerate + H+ + Lipoamide <-> S-(2-Methylbutanoyl)-dihydrolipoamide + CO2 | cytosol | 1.2.4.4 | sta:STHERM_c19760 | -
Udp Glucose Nad 6 Oxidoreductase | H2O + NAD + UDP-glucose -> NADH + 4 H+ + UDPglucuronate | cytosol | - | pgi:PG_1143 | -
Alpha-D-Glucuronate:N-Acetyl-Beta-D-Galactosaminyl-(1->4)-Beta-D-Glucuronosyl-Proteoglycan 3-Beta-Glucuronosyltransferase | N-Acetyl-beta-D-galactosaminyl-(1->4)-beta-D- glucuronosylproteoglycan + UDPglucuronate <-> beta-D-Glucuronosyl-(1->3)-N-acetyl-beta-D-galactosaminyl-(1->4)- beta-D-glucuronosylproteoglycan + UDP | cytosol | 2.4.1.226 | this:HZT40_01845 | -
[enzyme]-S-sulfanylcysteine:tRNA-uridine sulfurtransferase(ATP-hydrolysing) | tRNA uridine + C15812 + ATP <-> tRNA containing s2U + C15811 + PPi + AMP | cytosol | 2.8.1.4 | pgi:PG_0268 | -
diacylglycerol kinase (n-C14:0) | 1,2-Diacyl-sn-glycerol ditetradecanoyl + ATP <-> 1,2-ditetradecanoyl-sn-glycerol 3-phosphate + ADP | cytosol | 2.7.1.107 | - | -
CDP-Diacylglycerol pyrophostatase (n-C14:0) | CDP-1,2-ditetradecanoylglycerol + H2O <-> CMP + H+ + 1,2-ditetradecanoyl-sn-glycerol 3-phosphate | cytosol | 3.6.1.26 | - | -
myristoyl-1-acylglycerol-3-phosphate O-acyltransferase | H+ + Myristoyl-CoA + 1-tetradecanoyl-sn-glycerol 3-phosphate <-> CoA + 1,2-ditetradecanoyl-sn-glycerol 3-phosphate | cytosol | 2.3.1.51 | - | -
rxn40643_c | 3 Reduced-flavodoxins + 4 O2 + 2 L-Arginine + 4 H+ <-> 2 NO + 3 Oxidized-flavodoxins + 4 H2O + 2 Citrulline | cytosol | 1.14.14.47 | - | -
RNA transcription | 0.5 CTP + 0.5 UTP + 2 ATP + 0.5 GTP + H2O -> RNA transcription + 2 ADP + 2 Phosphate + PPi | cytosol | - | - | -
myristoyl-glycerol-3-phosphate O-acyltransferase | Glycerol-3-phosphate + Myristoyl-CoA <-> 1-tetradecanoyl-sn-glycerol 3-phosphate + CoA | cytosol | 2.3.1.15 | - | -
Aldehyde Dehydrogenase [Nad(P)+] | 2-methylpropionaldehyde + H2O + NAD <-> NADH + 2 H+ + Butyrate | cytosol | 1.2.1.5 | - | -
fatty-acid--CoA ligase (hexadecenoate), peroxisomal | hexadecenoate + ATP + CoA <-> PPi + AMP + Hexadecenoyl-CoA | cytosol | - | - | -
Fatty acid oxidation (double bond on even num. carbon), peroxisomal | Hexadecenoyl-CoA + 7 H2O + 7 NAD + NADPH + 7 O2 + 7 CoA <-> 7 NADH + NADP + 8 Acetyl-CoA + 7 H2O2 + 7 H+ | cytosol | - | - | -
Fatty acid oxidation (double bond on even num. carbon), peroxisomal | Octadecenoyl-CoA + 8 H2O + 8 NAD + NADPH + 8 O2 + 8 CoA <-> 8 NADH + NADP + 9 Acetyl-CoA + 8 H2O2 + 8 H+ | cytosol | - | - | -
fatty acid oxidation (double bonds on even num. carbon), peroxisomal | 6 H2O + 6 NAD + NADPH + 6 O2 + 6 CoA + Tetradecenoyl-CoA <-> 6 NADH + NADP + 7 Acetyl-CoA + 6 H2O2 + 6 H+ | cytosol | - | - | -
Cofactor Pool | 0.005 Mn2+ + 0.005 Ca2+ + 0.005 Cl- + 0.005 BIOT + 0.005 PAN + 0.005 Pyridoxol + 0.005 Folate + 0.005 Nicotinamide + 0.005 ABEE + 0.005 Riboflavin + 0.005 Thiamin + 0.005 Co2+ + 0.005 Mg + 0.005 Na+ + 0.005 Fe2+ + 0.005 K+ + 0.005 Acetyl-CoA + 0.0005 CoA + 0.0005 FAD + 0.005 NAD + 0.005 NADH + 0.005 NADP + 0.005 NADPH + 0.005 ATP + 0.005 ADP + 0.5 Phosphate + 0.005 PPi + 0.005 GTP + 0.005 GDP -> Cofactor Pool | cytosol | - | - | -
Fatty acid oxidation (n-C16:1) | 7 H2O + ATP + 7 NAD + 8 CoA + 6 FAD + hexadecenoate <-> 7 NADH + PPi + AMP + 8 Acetyl-CoA + 8 H+ + 6 FADH2 | cytosol | - | - | -
Palmitoyl-CoA desaturase (n-C16:0CoA -> n-C16:1CoA) | NADPH + O2 + 2 H+ + Palmitoyl-CoA <-> 2 H2O + NADP + Hexadecenoyl-CoA | cytosol | - | - | -
Myristicoyl-CoA desaturase (n-C14:0CoA -> n-C14:1CoA) | NADPH + O2 + 2 H+ + Myristoyl-CoA <-> Tetradecenoyl-CoA + 2 H2O + NADP | cytosol | - | - | -
Sodium Pump | 2 K+ [extracellular] + H2O [extracellular] + ATP [cytosol] + 3 Na+ [extracellular] <-> 2 K+ [cytosol] + ADP [cytosol] + Phosphate [cytosol] + H+ [cytosol] + 3 Na+ [cytosol] | several | 3.6.3.9, 7.2.2.l | - | -
diacylglycerol kinase (n-C16:0) | 1,2-Diacyl-sn-glycerol dihexadecanoyl + ATP <-> ADP + 1,2-dihexadecanoyl-sn-glycerol 3-phosphate | cytosol | 2.7.1.107 | - | -
palmitoyl-1-acylglycerol-3-phosphate O-acyltransferase | 1-hexadecanoyl-sn-glycerol 3-phosphate + Palmitoyl-CoA <-> 1,2-dihexadecanoyl-sn-glycerol 3-phosphate + CoA | cytosol | 2.3.1.51 | - | -
CDP-Diacylglycerol pyrophostatase (n-C16:0) | CDP-1,2-dihexadecanoylglycerol + H2O <-> CMP + H+ + 1,2-dihexadecanoyl-sn-glycerol 3-phosphate | cytosol | 3.6.1.26 | - | -
Phosphatidylglycerol synthase (n-C16:0) | CDP-1,2-dihexadecanoylglycerol + Glycerol-3-phosphate <-> CMP + Phosphatidylglycerophosphate dihexadecanoyl | cytosol | 2.7.8.5 | - | -
Phosphatidylglycerol synthase (n-C14:0) | Glycerol-3-phosphate + CDP-1,2-ditetradecanoylglycerol <-> CMP + Phosphatidylglycerophosphate ditetradecanoyl | cytosol | 2.7.8.5 | - | -
Lumped Isoleucine Synthesis | 2-Aceto-2-hydroxybutanoate + NADPH + H+ <-> H2O + NADP + 3MOP | cytosol | 1.1.1.86, 4.2.1.9 | - | -
DNA replication | dATP + 0.5 dCTP + TTP + 0.5 dGTP + 4 ATP + H2O -> DNA replication + 4 ADP + 4 Phosphate + PPi | cytosol | - | - | -
myristoyl-UDP-glucosyltransferase (monoglucosyl) | UDP-glucose + 1,2-Diacyl-sn-glycerol ditetradecanoyl <-> UDP + Monoglucosyl-1,2 dimyristoylglycerol | cytosol | - | - | -
myristoyl-UDP-glucosyltransferase (diglucosyl) | UDP-glucose + Monoglucosyl-1,2 dimyristoylglycerol <-> UDP + Diglucosyl-1,2 dimyristoylglycerol | cytosol | - | - | -
stearoyl-CoA desaturase (n-C18:0CoA -> n-C18:1CoA) | NADPH + O2 + 2 H+ + strcoa <-> 2 H2O + NADP + Octadecenoyl-CoA | cytosol | - | - | -
palmitoyl-UDP-glucosyltransferase (monoglucosyl) | UDP-glucose + 1,2-Diacyl-sn-glycerol dihexadecanoyl <-> UDP + Monoglucosyl-1,2 dipalmitoylglycerol | cytosol | - | - | -
palmitoyl-UDP-glucosyltransferase (diglucosyl) | UDP-glucose + Monoglucosyl-1,2 dipalmitoylglycerol <-> UDP + Diglucosyl-1,2 dipalmitoylglycerol | cytosol | - | - | -
2-Methylpropanoyl-CoA CoA-carbonylmutase | Isobutyryl-CoA <-> Butyryl-CoA | cytosol | 5.4.99.13 | - | -
phosphoribosylaminoimidazole carboxylase (ATP-dependent) | H2O + ATP + CO2 + AIR -> ADP + Phosphate + 2 H+ + 5'-Phosphoribosyl-4-carboxy-5-aminoimidazole | cytosol | - | - | -
Glycerol-3-Phosphate: Acyl-Coa Acyltransferase (16:0) | H+ + Glycerol-3-phosphate + Palmitoyl-CoA <-> CoA + 1-hexadecanoyl-sn-glycerol 3-phosphate | cytosol | 2.3.1.15 | - | -
rxn41598_c | 40 H2O + 40 ATP + N2 + 12 Reduced-ferredoxins <-> 40 ADP + 40 Phosphate + 2 NH3 + 26 H+ + 3 H2 + 12 Oxidized-ferredoxins | cytosol | 1.18.6.2 | - | -
Hydrogen selenide:NADP+ oxidoreductase | 3 H2O + 3 NADPH + Selenide <-> 3 NADP + 10 H+ + Selenite | cytosol | 1.8.1.2 | - | -

Genes: alus:STSP2_02529, pgn:PGN_1045, pgi:PG_0665, dwd:DSCW_49790, cvi:CV_0290, arb:A9P82_06070, des:DSOUD_1479, tjr:TherJR_1765, msj:MSSAC_2753, drm:Dred_1554, rva:Rvan_3095, pgn:PGN_0534, pgn:PGN_1753, pgi:PG_0430, pgi:PG_1809, pgi:PG_0429, pbf:CFX0092_A0464, pgi:PG_1813, pgt:PGTDC60_0081, hhy:Halhy_4875, ctes:O987_23690, gfo:GFO_2283, xop:PXO_04446, psd:DSC_07625, psuw:WQ53_08570, pgi:PG_1954, dtr:RSDT_0942, pgi:PG_0347, tcb:TCARB_0883, btf:YBT020_26085, roc:HF520_02550, pgi:PG_1048, sde:Sde_2670, asm:MOUSESFB_0218, cno:NT01CX_2157, afla:FHG64_01435, bag:Bcoa_2679, pgt:PGTDC60_0316, asb:RATSFB_0177, eho:A9798_14935, vei:Veis_0353, lagg:B0E33_10030, pgi:PG_0500, psf:PSE_3210, pgi:PG_2187, bgx:ESN35_08715, bbv:HMPREF9228_1637, lhk:LHK_00957, pgi:PG_0504, mtt:Ftrac_1978, hyh:D3Y59_02700, pgi:PG_1683, pgn:PGN_1187, dat:HRM2_10850, nde:NIDE0411, bju:BJ6T_83700, noa:BKM31_10935, asz:ASN_3690, hmc:HYPMC_1765, pgi:PG_2067, rhj:HZY79_12550, psil:PMA3_18105, pgi:PG_1896, gbr:Gbro_1906, sse:Ssed_3767, mana:MAMMFC1_02625, pgi:PG_0085, this:HZT40_01845, pfla:Pflav_073950, pgi:PG_0558, pgi:PG_0802, pgi:PG_1143, sta:STHERM_c19760, pgi:PG_0268